Biosynthesis of nucleotide sugars - Xenorhabdus hominickii
KEGG pathway xho01250
Organism: Xenorhabdus hominickii (Prokaryotes > Bacteria > Enterobacteria > Xenorhabdus)
Projected from a reference pathway through KEGG orthologs, so not all of it need apply to this organism.
Class: Pathway map

UDP-MurNAc biosynthesis, Fru-6P => UDP-MurNAc (module M00995, complete in this genome):
Step 1: D-Fructose 6-phosphate => D-Glucosamine 6-phosphate. L-Glutamine + D-Fructose 6-phosphate <=> L-Glutamate + D-Glucosamine 6-phosphate (R00768, EC 2.6.1.16). Catalysed by glutamine---fructose-6-phosphate transaminase (isomerizing): A9255_15305.
Step 2: D-Glucosamine 6-phosphate => alpha-D-Glucosamine 1-phosphate. alpha-D-Glucosamine 1-phosphate <=> D-Glucosamine 6-phosphate (R02060, EC 5.4.2.10). Catalysed by phosphoglucosamine mutase: A9255_13675.
Step 3: alpha-D-Glucosamine 1-phosphate => N-Acetyl-alpha-D-glucosamine 1-phosphate. Acetyl-CoA + alpha-D-Glucosamine 1-phosphate <=> CoA + N-Acetyl-alpha-D-glucosamine 1-phosphate (R05332, EC 2.3.1.157). Catalysed by bifunctional UDP-N-acetylglucosamine pyrophosphorylase / glucosamine-1-phosphate N-acetyltransferase: A9255_15310.
Step 4: N-Acetyl-alpha-D-glucosamine 1-phosphate => UDP-N-acetyl-alpha-D-glucosamine. UTP + N-Acetyl-alpha-D-glucosamine 1-phosphate <=> Diphosphate + UDP-N-acetyl-alpha-D-glucosamine (R00416, EC 2.7.7.23). Catalysed by bifunctional UDP-N-acetylglucosamine pyrophosphorylase / glucosamine-1-phosphate N-acetyltransferase: A9255_15310.
Step 5: UDP-N-acetyl-alpha-D-glucosamine => UDP-N-acetyl-3-(1-carboxyvinyl)-D-glucosamine. Phosphoenolpyruvate + UDP-N-acetyl-alpha-D-glucosamine <=> UDP-N-acetyl-3-(1-carboxyvinyl)-D-glucosamine + Orthophosphate (R00660, EC 2.5.1.7). Catalysed by UDP-N-acetylglucosamine 1-carboxyvinyltransferase: A9255_17315.
Step 6: UDP-N-acetyl-3-(1-carboxyvinyl)-D-glucosamine => UDP-N-acetylmuramate. UDP-N-acetylmuramate + NAD+ <=> UDP-N-acetyl-3-(1-carboxyvinyl)-D-glucosamine + NADH + H+ (R03191, EC 1.3.1.98). Catalysed by UDP-N-acetylmuramate dehydrogenase: A9255_14600. Alternatively: UDP-N-acetylmuramate + NADP+ <=> UDP-N-acetyl-3-(1-carboxyvinyl)-D-glucosamine + NADPH + H+ (R03192, EC 1.3.1.98). Catalysed by UDP-N-acetylmuramate dehydrogenase: A9255_14600.

ADP-LDmanHep biosynthesis, sedoheptulose-7P => ADP-LDmanHep (module M00064, complete in this genome):
Step 1: Sedoheptulose 7-phosphate <=> D-glycero-beta-D-manno-Heptose 7-phosphate (R05645, EC 5.3.1.28). Catalysed by D-sedoheptulose 7-phosphate isomerase: A9255_10425.
Step 2: D-glycero-beta-D-manno-Heptose 7-phosphate => D-glycero-beta-D-manno-Heptose 1,7-bisphosphate. ATP + D-glycero-beta-D-manno-Heptose 7-phosphate <=> ADP + D-glycero-beta-D-manno-Heptose 1,7-bisphosphate (R05646, EC 2.7.1.167). Catalysed by D-beta-D-heptose 7-phosphate kinase / D-beta-D-heptose 1-phosphate adenosyltransferase: A9255_17880.
Step 3: D-glycero-beta-D-manno-Heptose 1,7-bisphosphate => D-glycero-beta-D-manno-Heptose 1-phosphate. D-glycero-beta-D-manno-Heptose 1,7-bisphosphate + H2O <=> D-glycero-beta-D-manno-Heptose 1-phosphate + Orthophosphate (R05647, EC 3.1.3.82). Catalysed by D-glycero-D-manno-heptose 1,7-bisphosphate phosphatase: A9255_18410.
Step 4: D-glycero-beta-D-manno-Heptose 1-phosphate => ADP-D-glycero-beta-D-manno-heptose. ATP + D-glycero-beta-D-manno-Heptose 1-phosphate <=> Diphosphate + ADP-D-glycero-beta-D-manno-heptose (R05644, EC 2.7.7.70). Catalysed by D-beta-D-heptose 7-phosphate kinase / D-beta-D-heptose 1-phosphate adenosyltransferase: A9255_17880.
Step 5: ADP-D-glycero-beta-D-manno-heptose <=> ADP-L-glycero-beta-D-manno-heptose (R05176, EC 5.1.3.20). Catalysed by ADP-L-glycero-D-manno-heptose 6-epimerase: A9255_14950.

CMP-KDO biosynthesis, ribulose-5P => CMP-KDO (module M00063, complete in this genome):
Step 1: D-Ribulose 5-phosphate => D-Arabinose 5-phosphate. D-Arabinose 5-phosphate <=> D-Ribulose 5-phosphate (R01530, EC 5.3.1.13). Catalysed by arabinose-5-phosphate isomerase: A9255_17275.
Step 2: D-Arabinose 5-phosphate => 3-Deoxy-D-manno-octulosonate 8-phosphate. 3-Deoxy-D-manno-octulosonate 8-phosphate + Orthophosphate <=> Phosphoenolpyruvate + D-Arabinose 5-phosphate + H2O (R03254, EC 2.5.1.55). Catalysed by 2-dehydro-3-deoxyphosphooctonate aldolase (KDO 8-P synthase): A9255_04150.
Step 3: 3-Deoxy-D-manno-octulosonate 8-phosphate => 3-Deoxy-D-manno-octulosonate. 3-Deoxy-D-manno-octulosonate 8-phosphate + H2O <=> 3-Deoxy-D-manno-octulosonate + Orthophosphate (R03350, EC 3.1.3.45). Catalysed by 3-deoxy-D-manno-octulosonate 8-phosphate phosphatase (KDO 8-P phosphatase): A9255_17270.
Step 4: 3-Deoxy-D-manno-octulosonate => CMP-3-deoxy-D-manno-octulosonate. CTP + 3-Deoxy-D-manno-octulosonate <=> Diphosphate + CMP-3-deoxy-D-manno-octulosonate (R03351, EC 2.7.7.38). Catalysed by 3-deoxy-manno-octulosonate cytidylyltransferase (CMP-KDO synthetase): A9255_08795.

Und-P-alpha-L-Ara4N biosynthesis, UDP-Glc => UDP-L-Ara4FN => Und-P-alpha-L-Ara4N (module M00761, complete in this genome):
Step 1: UDP-glucose => UDP-glucuronate. UDP-glucose + H2O + 2 NAD+ <=> UDP-glucuronate + 2 NADH + 2 H+ (R00286, EC 1.1.1.22). Catalysed by UDPglucose 6-dehydrogenase: A9255_05850.
Step 2: UDP-glucuronate => UDP-L-Ara4O. UDP-glucuronate + NAD+ <=> UDP-L-Ara4O + CO2 + NADH + H+ (R07658, EC 1.1.1.305). Catalysed by UDP-4-amino-4-deoxy-L-arabinose formyltransferase / UDP-glucuronic acid dehydrogenase (UDP-4-keto-hexauronic acid decarboxylating): A9255_06875.
Step 3: UDP-L-Ara4O => UDP-L-Ara4N. UDP-L-Ara4O + L-Glutamate <=> UDP-L-Ara4N + 2-Oxoglutarate (R07659, EC 2.6.1.87). Catalysed by UDP-4-amino-4-deoxy-L-arabinose-oxoglutarate aminotransferase: A9255_06885.
Step 4: UDP-L-Ara4N => UDP-L-Ara4FN. 10-Formyltetrahydrofolate + UDP-L-Ara4N <=> Tetrahydrofolate + UDP-L-Ara4FN (R07660, EC 2.1.2.13). Catalysed by UDP-4-amino-4-deoxy-L-arabinose formyltransferase / UDP-glucuronic acid dehydrogenase (UDP-4-keto-hexauronic acid decarboxylating): A9255_06875.
Step 5: UDP-L-Ara4FN => Undecaprenyl phosphate alpha-L-Ara4FN. UDP-L-Ara4FN + di-trans,poly-cis-Undecaprenyl phosphate <=> Undecaprenyl phosphate alpha-L-Ara4FN + UDP (R07661, EC 2.4.2.53). Catalysed by undecaprenyl-phosphate 4-deoxy-4-formamido-L-arabinose transferase: A9255_06880.
Step 6: Undecaprenyl phosphate alpha-L-Ara4FN => Undecaprenyl phosphate alpha-L-Ara4N. Undecaprenyl phosphate alpha-L-Ara4FN + H2O <=> Undecaprenyl phosphate alpha-L-Ara4N + Formate (R07662, EC 3.5.1.-). Catalysed by undecaprenyl phosphate-alpha-L-ara4FN deformylase: A9255_06870.

dTDP-D-Fuc4NAc biosynthesis, Glc-1P => dTDP-D-Fuc4NAc (module M01025, complete in this genome):
Step 1: D-Glucose 1-phosphate => dTDP-glucose. dTTP + D-Glucose 1-phosphate <=> Diphosphate + dTDP-glucose (R02328, EC 2.7.7.24). Catalysed by glucose-1-phosphate thymidylyltransferase: A9255_14205.
Step 2: dTDP-glucose => dTDP-4-oxo-6-deoxy-D-glucose. dTDP-glucose <=> dTDP-4-oxo-6-deoxy-D-glucose + H2O (R06513, EC 4.2.1.46). Catalysed by dTDP-glucose 4,6-dehydratase: A9255_14210.
Step 3: dTDP-4-oxo-6-deoxy-D-glucose => dTDP-4-amino-4,6-dideoxy-D-galactose. dTDP-4-amino-4,6-dideoxy-D-galactose + 2-Oxoglutarate <=> dTDP-4-oxo-6-deoxy-D-glucose + L-Glutamate (R04438, EC 2.6.1.59). Catalysed by dTDP-4-amino-4,6-dideoxygalactose transaminase: A9255_14195.
Step 4: dTDP-4-amino-4,6-dideoxy-D-galactose => dTDP-4-acetamido-4,6-dideoxy-alpha-D-galactose. Acetyl-CoA + dTDP-4-amino-4,6-dideoxy-D-galactose <=> CoA + dTDP-4-acetamido-4,6-dideoxy-alpha-D-galactose (R10142, EC 2.3.1.210). Catalysed by dTDP-4-amino-4,6-dideoxy-D-galactose acyltransferase: A9255_14200.

UDP-Glc biosynthesis, Glc => UDP-Glc (module M00549, complete in this genome):
Step 1: alpha-D-Glucose => alpha-D-Glucose 6-phosphate. ATP + alpha-D-Glucose <=> ADP + alpha-D-Glucose 6-phosphate (R01786, EC 2.7.1.2). Catalysed by glucokinase: A9255_18980.
Step 2: alpha-D-Glucose 6-phosphate => D-Glucose 1-phosphate. D-Glucose 1-phosphate <=> alpha-D-Glucose 6-phosphate (R00959, EC 5.4.2.2). Catalysed by phosphoglucomutase: A9255_09675.
Step 3: D-Glucose 1-phosphate => UDP-glucose. UTP + D-Glucose 1-phosphate <=> Diphosphate + UDP-glucose (R00289, EC 2.7.7.9). Catalysed by UTP--glucose-1-phosphate uridylyltransferase: A9255_05855.

UDP-ManNAcA biosynthesis, UDP-GlcNAc => UDP-ManNAcA (module M01014, complete in this genome):
Step 1: UDP-N-acetyl-alpha-D-glucosamine <=> UDP-N-acetyl-D-mannosamine (R00420, EC 5.1.3.14). Catalysed by UDP-N-acetylglucosamine 2-epimerase (non-hydrolysing): A9255_14220.
Step 2: UDP-N-acetyl-D-mannosamine => UDP-N-acetyl-D-mannosaminouronate. UDP-N-acetyl-D-mannosamine + 2 NAD+ + H2O <=> UDP-N-acetyl-D-mannosaminouronate + 2 NADH + 2 H+ (R03317, EC 1.1.1.336). Catalysed by UDP-N-acetyl-D-mannosaminuronic acid dehydrogenase: wecC (A9255_14215).

GDP-DDmanHep biosynthesis, sedoheptulose-7P => GDP-DDmanHep (module M01028, partly present):
Step 1: Sedoheptulose 7-phosphate <=> D-glycero-alpha-D-manno-Heptose 7-phosphate (R09769, EC 5.3.1.28). Catalysed by D-sedoheptulose 7-phosphate isomerase: A9255_10425.
Step 2: D-glycero-alpha-D-manno-Heptose 7-phosphate => D-glycero-alpha-D-manno-Heptose 1,7-bisphosphate. Reaction R09770. No gene is listed for this step.
Step 3: D-glycero-alpha-D-manno-Heptose 1,7-bisphosphate => D-glycero-alpha-D-manno-Heptose 1-phosphate. D-glycero-alpha-D-manno-Heptose 1,7-bisphosphate + H2O <=> D-glycero-alpha-D-manno-Heptose 1-phosphate + Orthophosphate (R09771, EC 3.1.3.83). Catalysed by D-glycero-D-manno-heptose 1,7-bisphosphate phosphatase: A9255_18410.
Step 4: D-glycero-alpha-D-manno-Heptose 1-phosphate => GDP-D-glycero-alpha-D-manno-heptose. Reaction R09772. No gene is listed for this step.

Further reactions:
D-Fructose 6-phosphate <=> D-Mannose 6-phosphate. D-Mannose 6-phosphate <=> D-Fructose 6-phosphate (R00772, EC 5.3.1.8). Catalysed by mannose-6-phosphate isomerase: A9255_05530.
1,6-Anhydro-N-acetyl-beta-muramate => N-Acetylmuramic acid 6-phosphate. ATP + 1,6-Anhydro-N-acetyl-beta-muramate + H2O <=> ADP + N-Acetylmuramic acid 6-phosphate (R12755, EC 2.7.1.170). Catalysed by anhydro-N-acetylmuramic acid kinase: A9255_06690.
UDP-glucuronate <=> UDP-D-galacturonate (R01385, EC 5.1.3.6). Catalysed by UDP-glucuronate 4-epimerase: A9255_05845.
UDP-glucose <=> UDP-alpha-D-galactose (R00291, EC 5.1.3.2). Catalysed by UDP-glucose 4-epimerase: A9255_11290.
alpha-D-Glucose 6-phosphate <=> D-Fructose 6-phosphate (R13199, EC 5.3.1.9). Catalysed by glucose-6-phosphate isomerase: A9255_18490.
D-Fructose => D-Fructose 6-phosphate. ATP + D-Fructose <=> ADP + D-Fructose 6-phosphate (R00760, EC 2.7.1.4). Catalysed by fructokinase: A9255_11780.

Modules complete in this genome:
CMP-KDO biosynthesis, ribulose-5P => CMP-KDO (M00063)
ADP-LDmanHep biosynthesis, sedoheptulose-7P => ADP-LDmanHep (M00064)
UDP-Glc biosynthesis, Glc => UDP-Glc (M00549)
Und-P-alpha-L-Ara4N biosynthesis, UDP-Glc => UDP-L-Ara4FN => Und-P-alpha-L-Ara4N (M00761)
UDP-GlcNAc biosynthesis, prokaryotes, Fru-6P => UDP-GlcNAc (M00909)
UDP-MurNAc biosynthesis, Fru-6P => UDP-MurNAc (M00995)
UDP-GlcA/GalA biosynthesis, UDP-Glc => UDP-GlcA => UDP-GalA (M00999)
UDP-ManNAcA biosynthesis, UDP-GlcNAc => UDP-ManNAcA (M01014)
dTDP-D-Fuc4NAc biosynthesis, Glc-1P => dTDP-D-Fuc4NAc (M01025)
